Metabolic pathways - Candidatus Pantoea soli (part 5 of 8)
KEGG pathway pdis01100
Organism: Candidatus Pantoea soli (Prokaryotes > Bacteria > Enterobacteria > Pantoea)
The steps and any description are KEGG's general ones. This genome's genes are matched to them by orthology.

[Thiamine biosynthesis, prokaryotes, AIR (+ DXP/glycine) => TMP/TPP (module M00895, partly present)]
4. 1-Deoxy-D-xylulose 5-phosphate + Iminoglycine + Thiocarboxy-[sulfur-carrier protein] <=> 2-[(2R,5Z)-2-Carboxy-4-methylthiazol-5(2H)-ylidene]ethyl phosphate. 1-Deoxy-D-xylulose 5-phosphate + Iminoglycine + Thiocarboxy-[sulfur-carrier protein] <=> 2-[(2R,5Z)-2-Carboxy-4-methylthiazol-5(2H)-ylidene]ethyl phosphate + Sulfur-carrier protein + 2 H2O (R10247, EC 2.8.1.10). Catalysed by thiazole synthase: D8B20_19145.
5. 2-[(2R,5Z)-2-Carboxy-4-methylthiazol-5(2H)-ylidene]ethyl phosphate <=> 2-(2-Carboxy-4-methylthiazol-5-yl)ethyl phosphate. Reaction R09977. No gene is listed for this step.
6. New starting compound: Aminoimidazole ribotide <=> 4-Amino-2-methyl-5-(phosphooxymethyl)pyrimidine. Aminoimidazole ribotide + S-Adenosyl-L-methionine <=> 4-Amino-2-methyl-5-(phosphooxymethyl)pyrimidine + 5'-Deoxyadenosine + L-Methionine + Formate + CO (R03472, EC 4.1.99.17). Catalysed by phosphomethylpyrimidine synthase: thiC (D8B20_01010).
7. 4-Amino-2-methyl-5-(phosphooxymethyl)pyrimidine <=> 4-Amino-5-hydroxymethyl-2-methylpyrimidine diphosphate. Reaction R04509 (thiD), as in step 3 of module M00899.
8. 4-Amino-5-hydroxymethyl-2-methylpyrimidine diphosphate + 2-(2-Carboxy-4-methylthiazol-5-yl)ethyl phosphate <=> Thiamin monophosphate. 4-Amino-5-hydroxymethyl-2-methylpyrimidine diphosphate + 2-(2-Carboxy-4-methylthiazol-5-yl)ethyl phosphate <=> Thiamin monophosphate + Diphosphate + CO2 (R10712, EC 2.5.1.3). Catalysed by thiamine-phosphate pyrophosphorylase: D8B20_01005.
9. Thiamin monophosphate <=> Thiamin diphosphate. ATP + Thiamin monophosphate <=> ADP + Thiamin diphosphate (R00617, EC 2.7.4.16). Catalysed by thiamine-monophosphate kinase: D8B20_04455.

[Methylcitrate cycle (module M00982, partly present)]
1. Oxaloacetate + Propanoyl-CoA <=> 2-Methylcitrate. Reaction R00931. No gene is listed for this step.
2. 2-Methylcitrate <=> 2-Methyl-trans-aconitate. Reaction R11263. No gene is listed for this step.
3. 2-Methyl-trans-aconitate <=> (Z)-But-2-ene-1,2,3-tricarboxylate. Reaction R11264. No gene is listed for this step.
4. (Z)-But-2-ene-1,2,3-tricarboxylate <=> (2S,3R)-3-Hydroxybutane-1,2,3-tricarboxylate. (2S,3R)-3-Hydroxybutane-1,2,3-tricarboxylate <=> (Z)-But-2-ene-1,2,3-tricarboxylate + H2O (R04425, EC 4.2.1.99). Catalysed by aconitate hydratase 2 / 2-methylisocitrate dehydratase: acnB; aconitate hydratase A / 2-methylisocitrate dehydratase: acnA.
5. (2S,3R)-3-Hydroxybutane-1,2,3-tricarboxylate <=> Succinate. (2S,3R)-3-Hydroxybutane-1,2,3-tricarboxylate <=> Pyruvate + Succinate (R00409, EC 4.1.3.30). Catalysed by isocitrate/methylisocitrate lyase: aceA.
6. Succinate <=> Fumarate. Reaction R02164 (D8B20_05335, D8B20_05340, D8B20_05325, D8B20_05330), as in step 8 of module M00009.
7. Fumarate <=> (S)-Malate. Reaction R01082 (D8B20_07260, fumC), as in step 9 of module M00009.
8. (S)-Malate <=> Oxaloacetate. Reaction R00342 (D8B20_15425), as in step 10 of module M00009. Alternatively: Reaction R00361 (D8B20_16540, mqo), as in step 10 of module M00009.

[Purine degradation, xanthine => urea (module M00546, partly present)]
1. Xanthine <=> Urate. Reaction R02103 (D8B20_18730, D8B20_18725, D8B20_18720), as in step 7 of module M00958.
2. Urate <=> 5-Hydroxyisourate. Urate + NADH + H+ + Oxygen <=> 5-Hydroxyisourate + NAD+ + H2O (R09514, EC 1.14.13.113). Catalysed by FAD-dependent urate hydroxylase: hpxO (D8B20_08600); FAD-dependent urate hydroxylase: D8B20_19870.
3. 5-Hydroxyisourate <=> 5-Hydroxy-2-oxo-4-ureido-2,5-dihydro-1H-imidazole-5-carboxylate. 5-Hydroxyisourate + H2O <=> 5-Hydroxy-2-oxo-4-ureido-2,5-dihydro-1H-imidazole-5-carboxylate (R06601, EC 3.5.2.17). Catalysed by 5-hydroxyisourate hydrolase: uraH (D8B20_03950), uraH (D8B20_18410).
4. 5-Hydroxy-2-oxo-4-ureido-2,5-dihydro-1H-imidazole-5-carboxylate <=> (S)-Allantoin. 5-Hydroxy-2-oxo-4-ureido-2,5-dihydro-1H-imidazole-5-carboxylate <=> (S)-Allantoin + CO2 (R06604, EC 4.1.1.97). Catalysed by 2-oxo-4-hydroxy-4-carboxy-5-ureidoimidazoline decarboxylase: uraD (D8B20_03945).
5. (S)-Allantoin <=> Allantoate. (S)-Allantoin + H2O <=> Allantoate (R02425, EC 3.5.2.5). Catalysed by allantoinase: puuE (D8B20_03885).
6. Allantoate <=> Urea. Reaction R02422. No gene is listed for this step.

[GABA (gamma-Aminobutyrate) shunt (module M00027, partly present)]
1. L-Glutamate <=> 4-Aminobutanoate. Reaction R00261. No gene is listed for this step.
2. 4-Aminobutanoate <=> Succinate semialdehyde. 4-Aminobutanoate + 2-Oxoglutarate <=> Succinate semialdehyde + L-Glutamate (R01648, EC 2.6.1.19). Catalysed by 4-aminobutyrate aminotransferase: gabT (D8B20_11750), gabT (D8B20_18310).
3. Succinate semialdehyde <=> Succinate. Succinate semialdehyde + NAD+ + H2O <=> Succinate + NADH + H+ (R00713, EC 1.2.1.16, 1.2.1.24). Catalysed by succinate-semialdehyde dehydrogenase / glutarate-semialdehyde dehydrogenase: D8B20_06545, D8B20_15455; succinate-semialdehyde dehydrogenase: D8B20_20060. Alternatively: Succinate semialdehyde + NADP+ + H2O <=> Succinate + NADPH + H+ (R00714, EC 1.2.1.16, 1.2.1.79). Catalysed by succinate-semialdehyde dehydrogenase / glutarate-semialdehyde dehydrogenase: D8B20_06545, D8B20_15455; succinate-semialdehyde dehydrogenase: D8B20_20060.

[GABA biosynthesis, prokaryotes, putrescine => GABA (module M00136, partly present)]
1. Putrescine <=> gamma-L-Glutamylputrescine. ATP + L-Glutamate + Putrescine <=> ADP + Orthophosphate + gamma-L-Glutamylputrescine (R07414, EC 6.3.1.11). Catalysed by gamma-glutamylputrescine synthase: D8B20_10930.
2. gamma-L-Glutamylputrescine <=> gamma-Glutamyl-gamma-aminobutyraldehyde. gamma-L-Glutamylputrescine + H2O + Oxygen <=> gamma-Glutamyl-gamma-aminobutyraldehyde + Ammonia + Hydrogen peroxide (R07415, EC 1.4.3.-). Catalysed by gamma-glutamylputrescine oxidase: D8B20_10945.
3. gamma-Glutamyl-gamma-aminobutyraldehyde <=> 4-(L-gamma-Glutamylamino)butanoate. Reaction R07417 or R07418. No gene is listed for this step.
4. 4-(L-gamma-Glutamylamino)butanoate <=> 4-Aminobutanoate. 4-(L-gamma-Glutamylamino)butanoate + H2O <=> 4-Aminobutanoate + L-Glutamate (R07419, EC 3.5.1.94). Catalysed by gamma-glutamyl-gamma-aminobutyrate hydrolase: D8B20_10935.

[C1-unit interconversion, prokaryotes (module M00140, partly present)]
1. Tetrahydrofolate <=> 5,10-Methylenetetrahydrofolate. 5,10-Methylenetetrahydrofolate + Glycine + H2O <=> Tetrahydrofolate + L-Serine (R00945, EC 2.1.2.1). Catalysed by glycine hydroxymethyltransferase: D8B20_12805.
2. 5,10-Methylenetetrahydrofolate <=> 5,10-Methenyltetrahydrofolate. 5,10-Methylenetetrahydrofolate + NADP+ <=> 5,10-Methenyltetrahydrofolate + NADPH (R01220, EC 1.5.1.5). Catalysed by methylenetetrahydrofolate dehydrogenase (NADP+) / methenyltetrahydrofolate cyclohydrolase: folD (D8B20_04915).
3. 5,10-Methenyltetrahydrofolate <=> 10-Formyltetrahydrofolate. 5,10-Methenyltetrahydrofolate + H2O <=> 10-Formyltetrahydrofolate + H+ (R01655, EC 3.5.4.9). Catalysed by methylenetetrahydrofolate dehydrogenase (NADP+) / methenyltetrahydrofolate cyclohydrolase: folD.
4. 10-Formyltetrahydrofolate <=> Tetrahydrofolate. Reaction R00943. No gene is listed for this step.

[Isoleucine biosynthesis, pyruvate => 2-oxobutanoate (module M00535, partly present)]
1. Pyruvate <=> (R)-2-Methylmalate. Reaction R07399. No gene is listed for this step.
2. (R)-2-Methylmalate <=> 2-Methylmaleate. (R)-2-Methylmalate <=> 2-Methylmaleate + H2O (R03896, EC 4.2.1.35). Catalysed by 3-isopropylmalate/(R)-2-methylmalate dehydratase large subunit: leuC; 3-isopropylmalate/(R)-2-methylmalate dehydratase small subunit: leuD.
3. 2-Methylmaleate <=> D-erythro-3-Methylmalate. 2-Methylmaleate + H2O <=> D-erythro-3-Methylmalate (R03898, EC 4.2.1.35). Catalysed by 3-isopropylmalate/(R)-2-methylmalate dehydratase large subunit: leuC; 3-isopropylmalate/(R)-2-methylmalate dehydratase small subunit: leuD.
4. D-erythro-3-Methylmalate <=> 2-Oxobutanoate. 2-Oxobutanoate + CO2 + NADH + H+ <=> D-erythro-3-Methylmalate + NAD+ (R00994, EC 1.1.1.85). Catalysed by 3-isopropylmalate dehydrogenase: leuB.

[Cysteine biosynthesis, methionine => cysteine (module M00609, partly present)]
1. L-Methionine <=> S-Adenosyl-L-methionine. Orthophosphate + Diphosphate + S-Adenosyl-L-methionine <=> ATP + L-Methionine + H2O (R00177, EC 2.5.1.6). Catalysed by S-adenosylmethionine synthetase: metK (D8B20_14175).
2. S-Adenosyl-L-methionine <=> S-Adenosyl-L-homocysteine. Reaction R10404. No gene is listed for this step.
3. S-Adenosyl-L-homocysteine <=> S-Ribosyl-L-homocysteine. S-Adenosyl-L-homocysteine + H2O <=> S-Ribosyl-L-homocysteine + Adenine (R00194, EC 3.2.2.9). Catalysed by adenosylhomocysteine nucleosidase: mtnN (D8B20_03600).
4. S-Ribosyl-L-homocysteine <=> L-Homocysteine. S-Ribosyl-L-homocysteine <=> (S)-4,5-Dihydroxypentane-2,3-dione + L-Homocysteine (R01291, EC 4.4.1.21). Catalysed by S-ribosylhomocysteine lyase: D8B20_13305.
5. L-Homocysteine <=> L-Cystathionine. Reaction R10305. No gene is listed for this step.
6. L-Cystathionine <=> L-Cysteine. Reaction R01001. No gene is listed for this step.

[Polyamine biosynthesis, arginine => agmatine => putrescine => spermidine (module M00133, partly present)]
1. L-Arginine <=> Agmatine. L-Arginine <=> Agmatine + CO2 (R00566, EC 4.1.1.19). Catalysed by arginine decarboxylase: D8B20_14170.
2. Agmatine <=> Putrescine. Agmatine + H2O <=> Putrescine + Urea (R01157, EC 3.5.3.11). Catalysed by agmatinase: speB (D8B20_14140).
3. New starting compound: S-Adenosyl-L-methionine <=> S-Adenosylmethioninamine. Reaction R00178. No gene is listed for this step.
4. S-Adenosylmethioninamine + Putrescine <=> Spermidine. Reaction R01920. No gene is listed for this step.

[GDP-DDmanHep biosynthesis, sedoheptulose-7P => GDP-DDmanHep (module M01028, partly present)]
1. Sedoheptulose 7-phosphate <=> D-glycero-alpha-D-manno-Heptose 7-phosphate (R09769, EC 5.3.1.28). Catalysed by D-sedoheptulose 7-phosphate isomerase: D8B20_03980.
2. D-glycero-alpha-D-manno-Heptose 7-phosphate <=> D-glycero-alpha-D-manno-Heptose 1,7-bisphosphate. Reaction R09770. No gene is listed for this step.
3. D-glycero-alpha-D-manno-Heptose 1,7-bisphosphate <=> D-glycero-alpha-D-manno-Heptose 1-phosphate. D-glycero-alpha-D-manno-Heptose 1,7-bisphosphate + H2O <=> D-glycero-alpha-D-manno-Heptose 1-phosphate + Orthophosphate (R09771, EC 3.1.3.83). Catalysed by D-glycero-D-manno-heptose 1,7-bisphosphate phosphatase: D8B20_03795.
4. D-glycero-alpha-D-manno-Heptose 1-phosphate <=> GDP-D-glycero-alpha-D-manno-heptose. Reaction R09772. No gene is listed for this step.

[Lutein biosynthesis, plants, lycopene => lutein (module M01040, partly present)]
1. Lycopene <=> delta-Carotene. Reaction R06963. No gene is listed for this step.
2. delta-Carotene <=> alpha-Carotene (R06962, EC 5.5.1.19). Catalysed by lycopene beta-cyclase: crtY.
3. alpha-Carotene <=> Zeinoxanthin. alpha-Carotene + 2 Reduced ferredoxin + H+ + Oxygen <=> Zeinoxanthin + 2 Oxidized ferredoxin + H2O (R07530, EC 1.14.15.24). Catalysed by beta-carotene 3-hydroxylase: D8B20_19325.
4. Zeinoxanthin <=> Lutein. Reaction R07531. No gene is listed for this step.

[Further reactions]
  3-Hydroxypropionyl-CoA <=> Propenoyl-CoA. 3-Hydroxypropionyl-CoA <=> Propenoyl-CoA + H2O (R03045, EC 4.2.1.17). Catalysed by 3-hydroxyacyl-CoA dehydrogenase / enoyl-CoA hydratase / 3-hydroxybutyryl-CoA epimerase: fadJ; 3-hydroxyacyl-CoA dehydrogenase / enoyl-CoA hydratase / 3-hydroxybutyryl-CoA epimerase / enoyl-CoA isomerase: fadB.
  Propenoyl-CoA <=> Propanoyl-CoA. Propanoyl-CoA + NADP+ <=> Propenoyl-CoA + NADPH + H+ (R00919, EC 1.3.1.-). Catalysed by acrylyl-CoA reductase (NADPH): D8B20_14280.
  2-Hydroxymuconate <=> gamma-Oxalocrotonate (R03966, EC 5.3.2.6). Catalysed by 4-oxalocrotonate tautomerase: D8B20_19415.
  Acetaldehyde <=> Acetyl-CoA. Acetaldehyde + CoA + NAD+ <=> Acetyl-CoA + NADH + H+ (R00228, EC 1.2.1.10). Catalysed by acetaldehyde dehydrogenase / alcohol dehydrogenase: D8B20_09305.
  2-Hydroxy-5-methyl-cis,cis-muconate <=> 2-Oxo-5-methyl-cis-muconate (R05389, EC 5.3.2.6). Catalysed by 4-oxalocrotonate tautomerase: D8B20_19415.
  3-Oxo-OPC8-CoA <=> OPC6-CoA. OPC6-CoA + Acetyl-CoA <=> CoA + 3-Oxo-OPC8-CoA (R07891, EC 2.3.1.16). Catalysed by acetyl-CoA acyltransferase: fadA, fadI.
  3-Oxo-OPC6-CoA <=> OPC4-CoA. OPC4-CoA + Acetyl-CoA <=> CoA + 3-Oxo-OPC6-CoA (R07895, EC 2.3.1.16). Catalysed by acetyl-CoA acyltransferase: fadA, fadI.
  3-Oxo-OPC4-CoA <=> (+)-7-Isojasmonic acid CoA. (+)-7-Isojasmonic acid CoA + Acetyl-CoA <=> CoA + 3-Oxo-OPC4-CoA (R07899, EC 2.3.1.16). Catalysed by acetyl-CoA acyltransferase: fadA, fadI.
  2-Oxoglutarate <=> L-Glutamate. L-Glutamate + NADP+ + H2O <=> 2-Oxoglutarate + Ammonia + NADPH + H+ (R00248, EC 1.4.1.13). Catalysed by glutamate synthase (NADPH) large chain: D8B20_01930.
  5'-Methylthioadenosine <=> 5-Methylthio-D-ribose. 5'-Methylthioadenosine + H2O <=> Adenine + 5-Methylthio-D-ribose (R01401, EC 3.2.2.9). Catalysed by adenosylhomocysteine nucleosidase: mtnN.
  5-Methylthio-D-ribose <=> S-Methyl-5-thio-D-ribose 1-phosphate. ATP + 5-Methylthio-D-ribose <=> ADP + S-Methyl-5-thio-D-ribose 1-phosphate (R04143, EC 2.7.1.100). Catalysed by 5-methylthioribose kinase: D8B20_03970.
  5'-Methylthioadenosine <=> S-Methyl-5-thio-D-ribose 1-phosphate. 5'-Methylthioadenosine + Orthophosphate <=> Adenine + S-Methyl-5-thio-D-ribose 1-phosphate (R01402, EC 2.4.2.28). Catalysed by purine-nucleoside/S-methyl-5'-thioadenosine phosphorylase / adenosine deaminase: D8B20_14915.
  4-Methylthio-2-oxobutanoic acid <=> L-Methionine. 4-Methylthio-2-oxobutanoic acid + L-Glutamate <=> L-Methionine + 2-Oxoglutarate (R07396, EC 2.6.1.57). Catalysed by aromatic-amino-acid transaminase: D8B20_01470.
  trans-Anhydromevalonate 5-phosphate <=> Isopentenyl phosphate. trans-Anhydromevalonate 5-phosphate <=> Isopentenyl phosphate + CO2 (R12895, EC 4.1.1.126). Catalysed by flavin prenyltransferase: D8B20_11830.
  5-Oxopentanoate <=> Glutarate. 5-Oxopentanoate + NAD+ + H2O <=> Glutarate + NADH + H+ (R02401, EC 1.2.1.20). Catalysed by succinate-semialdehyde dehydrogenase / glutarate-semialdehyde dehydrogenase: D8B20_06545, D8B20_15455.
  Chorismate <=> Isochorismate (R01717, EC 5.4.4.2). Catalysed by isochorismate synthase: D8B20_02085.
  1,4-Dihydroxy-2-naphthoyl-CoA <=> 1,4-Dihydroxy-2-naphthoate. 1,4-Dihydroxy-2-naphthoyl-CoA + H2O <=> 1,4-Dihydroxy-2-naphthoate + CoA (R07262, EC 3.1.2.28). Catalysed by 1,4-dihydroxy-2-naphthoyl-CoA hydrolase: D8B20_02065.
  2-Oxoadipate <=> (R)-2-Hydroxyglutarate. 2-Oxoadipate + Oxygen <=> (R)-2-Hydroxyglutarate + CO2 (R13011, EC 1.13.11.93). Catalysed by 2-oxoadipate dioxygenase/decarboxylase: D8B20_08795.
  (R)-2-Hydroxyglutarate <=> 2-Oxoglutarate (R13036, EC 1.1.-.-). Catalysed by (R)-2-hydroxyglutarate dehydrogenase: D8B20_07675.
  Hydroxypyruvate <=> D-Glycerate. D-Glycerate + NAD+ <=> Hydroxypyruvate + NADH + H+ (R01388, EC 1.1.1.81). Catalysed by glyoxylate/hydroxypyruvate/2-ketogluconate reductase: ghrB (D8B20_00090); glyoxylate/hydroxypyruvate reductase: ghrA (D8B20_07220).
  D-Glycerate <=> 2-Phospho-D-glycerate. D-Glycerate + ATP <=> 2-Phospho-D-glycerate + ADP (R08572, EC 2.7.1.165). Catalysed by glycerate 2-kinase: D8B20_13645.
  2-Phosphoglycolate <=> Glycolate. 2-Phosphoglycolate + H2O <=> Glycolate + Orthophosphate (R01334, EC 3.1.3.18). Catalysed by phosphoglycolate phosphatase: D8B20_16020.
  Hydroxypyruvate <=> D-Glycerate. D-Glycerate + NADP+ <=> Hydroxypyruvate + NADPH + H+ (R01392, EC 1.1.1.79, 1.1.1.81). Catalysed by glyoxylate/hydroxypyruvate/2-ketogluconate reductase: ghrB; glyoxylate/hydroxypyruvate reductase: ghrA.
  Uridine <=> alpha-D-Ribose 1-phosphate. Uridine + Orthophosphate <=> Uracil + alpha-D-Ribose 1-phosphate (R01876, EC 2.4.2.2, 2.4.2.3). Catalysed by uridine phosphorylase: D8B20_00795; purine/pyrimidine-nucleoside phosphorylase: D8B20_04290.
  Demethylmenaquinol <=> Menaquinol. Demethylmenaquinol + S-Adenosyl-L-methionine <=> Menaquinol + S-Adenosyl-L-homocysteine (R09736, EC 2.1.1.163). Catalysed by demethylmenaquinone methyltransferase / 2-methoxy-6-polyprenyl-1,4-benzoquinol methylase: ubiE.
  D-Xylulose <=> D-Xylulose 5-phosphate. ATP + D-Xylulose <=> ADP + D-Xylulose 5-phosphate (R01639, EC 2.7.1.17). Catalysed by xylulokinase: xylB (D8B20_00255), xylB (D8B20_11795).
  Cob(II)yrinate a,c diamide <=> Adenosyl cobyrinate a,c diamide. 2 ATP + 2 Cob(II)yrinate a,c diamide + [Reduced NADPH---hemoprotein reductase] <=> 2 Triphosphate + 2 Adenosyl cobyrinate a,c diamide + [Oxidized NADPH---hemoprotein reductase] (R12184, EC 2.5.1.17). Catalysed by cob(I)alamin adenosyltransferase: cobO (D8B20_09165).
  (GlcNAc)4 (Man)3 (Asn)1 <=> (GlcNAc)5 (Man)3 (Asn)1. UDP-N-acetyl-D-glucosamine + G00015 <=> UDP + G00019 (R05986, EC 2.4.1.144). Catalysed by beta-1,4-mannosyl-glycoprotein beta-1,4-N-acetylglucosaminyltransferase: D8B20_14870.
  5-Carboxy-2-pentenoyl-CoA <=> (3S)-3-Hydroxyadipyl-CoA. 5-Carboxy-2-pentenoyl-CoA + H2O <=> (3S)-3-Hydroxyadipyl-CoA (R06942, EC 4.2.1.17). Catalysed by 3-hydroxyacyl-CoA dehydrogenase / enoyl-CoA hydratase / 3-hydroxybutyryl-CoA epimerase: fadJ; 3-hydroxyacyl-CoA dehydrogenase / enoyl-CoA hydratase / 3-hydroxybutyryl-CoA epimerase / enoyl-CoA isomerase: fadB.
  (3S)-3-Hydroxyadipyl-CoA <=> 3-Oxoadipyl-CoA. (3S)-3-Hydroxyadipyl-CoA + NAD+ <=> 3-Oxoadipyl-CoA + NADH + H+ (R06941, EC 1.1.1.35). Catalysed by 3-hydroxyacyl-CoA dehydrogenase / enoyl-CoA hydratase / 3-hydroxybutyryl-CoA epimerase: fadJ; 3-hydroxyacyl-CoA dehydrogenase / enoyl-CoA hydratase / 3-hydroxybutyryl-CoA epimerase / enoyl-CoA isomerase: fadB.
  3-Oxoadipyl-CoA <=> Succinyl-CoA. Succinyl-CoA + Acetyl-CoA <=> CoA + 3-Oxoadipyl-CoA (R00829, EC 2.3.1.16). Catalysed by acetyl-CoA acyltransferase: fadA, fadI.
  Coproporphyrin III <=> Fe-coproporphyrin III. Fe-coproporphyrin III + 2 H+ <=> Coproporphyrin III + Fe2+ (R11329, EC 4.99.1.9). Catalysed by protoporphyrin/coproporphyrin ferrochelatase: D8B20_04790.
  L-Leucine <=> 4-Methyl-2-oxopentanoate. L-Leucine + 2-Oxoglutarate <=> 4-Methyl-2-oxopentanoate + L-Glutamate (R01090, EC 2.6.1.42). Catalysed by branched-chain amino acid aminotransferase: D8B20_16610.
  D-Fructose 6-phosphate <=> D-Mannose 6-phosphate. D-Mannose 6-phosphate <=> D-Fructose 6-phosphate (R00772, EC 5.3.1.8). Catalysed by mannose-6-phosphate isomerase: D8B20_08040, D8B20_10670.
  Oxaloacetate <=> L-Aspartate. L-Aspartate + 2-Oxoglutarate <=> Oxaloacetate + L-Glutamate (R00355, EC 2.6.1.1). Catalysed by aspartate aminotransferase: D8B20_06335.
  Pyruvate <=> L-Alanine. L-Alanine + 2-Oxoglutarate <=> Pyruvate + L-Glutamate (R00258, EC 2.6.1.2). Catalysed by alanine-synthesizing transaminase: D8B20_11720.
  N-Acetyl-L-citrulline <=> L-Citrulline. N-Acetyl-L-citrulline + H2O <=> Acetate + L-Citrulline (R09107, EC 3.5.1.16). Catalysed by acetylornithine deacetylase: D8B20_16745, D8B20_20520.
  Anthraniloyl-CoA <=> 2-Methylquinolin-4-ol. Anthraniloyl-CoA + 2 Malonyl-CoA <=> 2-Methylquinolin-4-ol + 3 CO2 + 3 CoA (R12049, EC 2.3.1.-). Catalysed by acyl carrier protein: D8B20_06940.
  Indoleglycerol phosphate <=> Indole. Indoleglycerol phosphate <=> Indole + D-Glyceraldehyde 3-phosphate (R02340, EC 4.2.1.20). Catalysed by tryptophan synthase alpha chain: D8B20_09215; tryptophan synthase beta chain: trpB.
  Acetate <=> Acetyl-CoA. ATP + Acetate + CoA <=> AMP + Diphosphate + Acetyl-CoA (R00235, EC 6.2.1.1). Catalysed by acetyl-CoA synthetase: acs (D8B20_01595).
  L-Gulonate <=> L-Gulono-1,4-lactone. L-Gulono-1,4-lactone + H2O <=> L-Gulonate (R02933, EC 3.1.1.17). Catalysed by gluconolactonase: D8B20_17710.
  5,10-Methylenetetrahydrofolate <=> 5-Methyltetrahydrofolate. 5-Methyltetrahydrofolate + NAD+ <=> 5,10-Methylenetetrahydrofolate + NADH + H+ (R07168, EC 1.5.1.54). Catalysed by methylenetetrahydrofolate reductase (NADH): D8B20_16760.
  L-Lysine <=> Cadaverine. L-Lysine <=> Cadaverine + CO2 (R00462, EC 4.1.1.18). Catalysed by lysine decarboxylase: D8B20_03730.
  Thiamin monophosphate <=> Thiamine. Thiamin monophosphate + H2O <=> Thiamine + Orthophosphate (R02135, EC 3.1.3.1, 3.1.3.100). Catalysed by alkaline phosphatase: D8B20_10110; ribosome biogenesis GTPase / thiamine phosphate phosphatase: rsgA (D8B20_15410).
  L-Threonine <=> 2-Oxobutanoate. L-Threonine <=> 2-Oxobutanoate + Ammonia (R00996, EC 4.3.1.19). Catalysed by threonine dehydratase: ilvA (D8B20_16600).
  7,8-Dihydroneopterin 3'-triphosphate <=> 6-Pyruvoyltetrahydropterin. 7,8-Dihydroneopterin 3'-triphosphate <=> 6-Pyruvoyltetrahydropterin + Triphosphate (R04286, EC 4.2.3.12). Catalysed by 6-pyruvoyltetrahydropterin/6-carboxytetrahydropterin synthase: queD.
  L-Serine <=> O-Acetyl-L-serine. L-Serine + Acetyl-CoA <=> O-Acetyl-L-serine + CoA (R00586, EC 2.3.1.30). Catalysed by serine O-acetyltransferase: D8B20_16895.
  Ammonia <=> L-Glutamine. ATP + L-Glutamate + Ammonia <=> ADP + Orthophosphate + L-Glutamine (R00253, EC 6.3.1.2). Catalysed by glutamine synthetase: D8B20_17185.
  (2R)-O-Phospho-3-sulfolactate <=> (2R)-3-Sulfolactate. (2R)-O-Phospho-3-sulfolactate + H2O <=> (2R)-3-Sulfolactate + Orthophosphate (R05789, EC 3.1.3.71). Catalysed by 2-phosphosulfolactate phosphatase: D8B20_08555.
  (2R)-3-Sulfolactate <=> 3-Sulfopyruvate. (2R)-3-Sulfolactate + NAD+ <=> 3-Sulfopyruvate + NADH + H+ (R07136, EC 1.1.1.37). Catalysed by malate dehydrogenase: D8B20_15425.
  L-Aspartate 4-semialdehyde <=> L-2,4-Diaminobutanoate. L-Glutamate + L-Aspartate 4-semialdehyde <=> 2-Oxoglutarate + L-2,4-Diaminobutanoate (R06977, EC 2.6.1.76). Catalysed by diaminobutyrate-2-oxoglutarate transaminase: D8B20_18335.
  3-Oxopropanoate <=> Acetyl-CoA. 3-Oxopropanoate + CoA + NAD+ <=> Acetyl-CoA + CO2 + NADH + H+ (R00705, EC 1.2.1.18, 1.2.1.27). Catalysed by malonate-semialdehyde dehydrogenase (acetylating) / methylmalonate-semialdehyde dehydrogenase: D8B20_16215, D8B20_20615.
  3-Oxopropanoate <=> Acetyl-CoA. 3-Oxopropanoate + CoA + NADP+ <=> Acetyl-CoA + CO2 + NADPH + H+ (R00706, EC 1.2.1.18). Catalysed by malonate-semialdehyde dehydrogenase (acetylating) / methylmalonate-semialdehyde dehydrogenase: D8B20_16215, D8B20_20615.
  O-Phospho-L-homoserine <=> L-Threonine. O-Phospho-L-homoserine + H2O <=> L-Threonine + Orthophosphate (R01466, EC 4.2.3.1). Catalysed by threonine synthase: D8B20_03035.
  Reduced FMN <=> FMN. Reduced FMN + NAD+ <=> FMN + NADH + H+ (R05705, EC 1.5.1.39, 1.5.1.41). Catalysed by NAD(P)H-flavin reductase: D8B20_00860; FMN reductase [NAD(P)H]: D8B20_08360.
  2-Hydroxycyclohexane-1-carbonyl-CoA <=> 2-Oxocyclohexane-1-carbonyl-CoA. 2-Hydroxycyclohexane-1-carbonyl-CoA + NAD+ <=> 2-Oxocyclohexane-1-carbonyl-CoA + NADH + H+ (R05582, EC 1.1.1.-). Catalysed by 2-hydroxycyclohexanecarboxyl-CoA dehydrogenase: D8B20_20555.
  Ascorbate <=> L-Ascorbate 6-phosphate. Protein N(pi)-phospho-L-histidine + Ascorbate <=> Protein histidine + L-Ascorbate 6-phosphate (R07671, EC 2.7.1.194). Catalysed by ascorbate PTS system EIIA or EIIAB component: D8B20_08225; ascorbate PTS system EIIB component: D8B20_08205; ascorbate PTS system EIIC component: D8B20_08210.
  L-Ribulose 5-phosphate <=> D-Xylulose 5-phosphate (R05850, EC 5.1.3.4). Catalysed by L-ribulose-5-phosphate 4-epimerase: araD (D8B20_09085).
  1-Dephospho-KDO2-lipid A <=> 1-PEtN-KDO2-lipid A. Phosphatidylethanolamine + 1-Dephospho-KDO2-lipid A <=> Diacylglycerol + 1-PEtN-KDO2-lipid A (R12202, EC 2.7.8.43). Catalysed by lipid A ethanolaminephosphotransferase: eptA (D8B20_07810).
  L-Serine <=> Pyruvate. L-Serine <=> Pyruvate + Ammonia (R00220, EC 4.3.1.17, 4.3.1.19). Catalysed by L-serine dehydratase: D8B20_09570; threonine dehydratase: ilvA.
  8-Amino-7-(carboxyamino)nonanoate <=> Dethiobiotin. 8-Amino-7-(carboxyamino)nonanoate + ATP <=> Dethiobiotin + ADP + Orthophosphate (R12934, EC 6.3.3.3). Catalysed by dethiobiotin synthetase: bioD.
  Decaprenol phosphate + UDP-N-acetyl-D-glucosamine <=> GlcNAc-pyrophosphoryldecaprenol. UDP-N-acetyl-D-glucosamine + Decaprenol phosphate <=> UMP + GlcNAc-pyrophosphoryldecaprenol (R12075, EC 2.7.8.35). Catalysed by UDP-GlcNAc:undecaprenyl-phosphate/decaprenyl-phosphate GlcNAc-1-phosphate transferase: D8B20_00580.
  S-Adenosyl-L-methionine <=> S-Adenosyl-L-homocysteine. S-Adenosyl-L-methionine + DNA cytosine <=> S-Adenosyl-L-homocysteine + 5-Methylcytosine in DNA (R04858, EC 2.1.1.37). Catalysed by DNA (cytosine-5)-methyltransferase 1: D8B20_10220, dcm (D8B20_10570), D8B20_20420.
  1D-myo-Inositol 3-phosphate <=> myo-Inositol. 1D-myo-Inositol 3-phosphate + H2O <=> myo-Inositol + Orthophosphate (R01187, EC 3.1.3.25). Catalysed by myo-inositol-1(or 4)-monophosphatase: D8B20_04385, D8B20_04935, D8B20_12775, D8B20_18040.
  Glycerone <=> Glycerone phosphate. ATP + Glycerone <=> ADP + Glycerone phosphate (R01011, EC 2.7.1.29). Catalysed by glycerone kinase: D8B20_01645.
  (S)-Malate <=> Pyruvate + CO2. (S)-Malate + NADP+ <=> Pyruvate + CO2 + NADPH + H+ (R00216, EC 1.1.1.40). Catalysed by malate dehydrogenase (oxaloacetate-decarboxylating)(NADP+): D8B20_12360.
  sn-Glycerol 3-phosphate <=> 1-Acyl-sn-glycerol 3-phosphate. sn-Glycerol 3-phosphate + Acyl-CoA <=> 1-Acyl-sn-glycerol 3-phosphate + CoA (R00851, EC 2.3.1.15). Catalysed by glycerol-3-phosphate O-acyltransferase: plsB (D8B20_01405).
  1-Acyl-sn-glycerol 3-phosphate <=> Phosphatidate. Phosphatidate + CoA <=> 1-Acyl-sn-glycerol 3-phosphate + Acyl-CoA (R02241, EC 2.3.1.51). Catalysed by 1-acyl-sn-glycerol-3-phosphate acyltransferase: D8B20_14660.
  (S)-1-Pyrroline-5-carboxylate <=> L-Proline. L-Proline + NAD+ <=> (S)-1-Pyrroline-5-carboxylate + NADH + H+ (R01248, EC 1.5.1.2). Catalysed by pyrroline-5-carboxylate reductase: D8B20_04245.
  Canthaxanthin <=> Phoenicoxanthin. Canthaxanthin + 2 Reduced ferredoxin + H+ + Oxygen <=> Phoenicoxanthin + 2 Oxidized ferredoxin + H2O (R07568, EC 1.14.15.24). Catalysed by beta-carotene 3-hydroxylase: D8B20_19325.
  Phoenicoxanthin <=> Astaxanthin. Phoenicoxanthin + 2 Reduced ferredoxin + H+ + Oxygen <=> Astaxanthin + 2 Oxidized ferredoxin + H2O (R07572, EC 1.14.15.24). Catalysed by beta-carotene 3-hydroxylase: D8B20_19325.
  1,6-Anhydro-N-acetyl-beta-muramate <=> N-Acetylmuramic acid 6-phosphate. ATP + 1,6-Anhydro-N-acetyl-beta-muramate + H2O <=> ADP + N-Acetylmuramic acid 6-phosphate (R12755, EC 2.7.1.170). Catalysed by anhydro-N-acetylmuramic acid kinase: D8B20_07860.
  Prephenate <=> L-Arogenate. Oxaloacetate + L-Arogenate <=> L-Aspartate + Prephenate (R01731, EC 2.6.1.57). Catalysed by aromatic-amino-acid transaminase: D8B20_01470.
  L-Arogenate <=> L-Phenylalanine. L-Arogenate <=> L-Phenylalanine + H2O + CO2 (R00691, EC 4.2.1.51, 4.2.1.91). Catalysed by cyclohexadienyl dehydratase: D8B20_14670; chorismate mutase / prephenate dehydratase: D8B20_13255.
  L-Ornithine <=> Putrescine. L-Ornithine <=> Putrescine + CO2 (R00670, EC 4.1.1.17). Catalysed by ornithine decarboxylase: D8B20_14275.
  UDP-glucuronate <=> UDP-D-galacturonate (R01385, EC 5.1.3.6). Catalysed by UDP-glucuronate 4-epimerase: D8B20_09320.
  Hexadecanoic acid <=> Palmitoyl-CoA. ATP + Hexadecanoic acid + CoA <=> AMP + Palmitoyl-CoA + Diphosphate (R01280, EC 6.2.1.3). Catalysed by long-chain-fatty-acid---CoA ligase: fadD (D8B20_09530).
  Ubiquinone + NADH + H+ => Ubiquinol + NAD+. Ubiquinone + NADH + H+ + 4 H+ <=> Ubiquinol + NAD+ + 4 H+ (R11945, EC 7.1.1.2). Catalysed by NADH-quinone oxidoreductase subunit E: nuoE (D8B20_11695); NADH-quinone oxidoreductase subunit F: nuoF (D8B20_11690); NADH-quinone oxidoreductase subunit G: nuoG (D8B20_11685); NADH-quinone oxidoreductase subunit H: nuoH (D8B20_11680); NADH-quinone oxidoreductase subunit I: nuoI (D8B20_11675); NADH-quinone oxidoreductase subunit J: D8B20_11670; NADH-quinone oxidoreductase subunit K: nuoK (D8B20_11665); NADH-quinone oxidoreductase subunit L: D8B20_11660; NADH-quinone oxidoreductase subunit M: D8B20_11655; NADH-quinone oxidoreductase subunit N: nuoN (D8B20_11650); NADH-quinone oxidoreductase subunit C/D: D8B20_11700.
  D-Ribose 5-phosphate <=> 5-Phospho-alpha-D-ribose 1-diphosphate. ATP + D-Ribose 5-phosphate <=> AMP + 5-Phospho-alpha-D-ribose 1-diphosphate (R01049, EC 2.7.6.1). Catalysed by ribose-phosphate pyrophosphokinase: D8B20_10050.
  2-Oxoadipate <=> Glutaryl-CoA. 2-Oxoadipate + CoA + NAD+ <=> Glutaryl-CoA + CO2 + NADH + H+ (R01933, EC 1.2.1.-). Catalysed by dihydrolipoyl dehydrogenase: lpdA; 2-oxoglutarate dehydrogenase E2 component (dihydrolipoamide succinyltransferase): odhB.
  Malonyl-[acyl-carrier protein] + Hexadecanoyl-[acp] <=> 3-Oxostearoyl-[acp]. Hexadecanoyl-[acp] + Malonyl-[acyl-carrier protein] <=> 3-Oxostearoyl-[acp] + Acyl-carrier protein + CO2 (R07762, EC 2.3.1.179, 2.3.1.41). Catalysed by 3-oxoacyl-[acyl-carrier-protein] synthase I: D8B20_11930; 3-oxoacyl-[acyl-carrier-protein] synthase II: fabF.
  3-Oxostearoyl-[acp] <=> (3R)-3-Hydroxyoctadecanoyl-[acyl-carrier protein]. 3-Oxostearoyl-[acp] + NADPH + H+ <=> (3R)-3-Hydroxyoctadecanoyl-[acyl-carrier protein] + NADP+ (R07763, EC 1.1.1.100). Catalysed by 3-oxoacyl-[acyl-carrier protein] reductase: D8B20_02250, fabG, D8B20_20550.
  (3R)-3-Hydroxyoctadecanoyl-[acyl-carrier protein] <=> (2E)-Octadecenoyl-[acp]. (3R)-3-Hydroxyoctadecanoyl-[acyl-carrier protein] <=> (2E)-Octadecenoyl-[acp] + H2O (R07764, EC 2.3.1.-, 4.2.1.-). Catalysed by 3-hydroxyacyl-[acyl-carrier-protein] dehydratase: fabZ.
  (2E)-Octadecenoyl-[acp] <=> Octadecanoyl-[acyl-carrier protein]. (2E)-Octadecenoyl-[acp] + NADH + H+ <=> Octadecanoyl-[acyl-carrier protein] + NAD+ (R07765, EC 1.3.1.9). Catalysed by enoyl-[acyl-carrier protein] reductase I: fabI.
  Retinol <=> Retinal. Retinol + NAD+ <=> Retinal + NADH + H+ (R02124, EC 1.1.1.1). Catalysed by S-(hydroxymethyl)glutathione dehydrogenase / alcohol dehydrogenase: D8B20_11345; alcohol dehydrogenase, propanol-preferring: adhP (D8B20_04515).
  Links beta-Carotene and Zeaxanthin. beta-Carotene + 4 Reduced ferredoxin + 2 H+ + 2 Oxygen <=> Zeaxanthin + 4 Oxidized ferredoxin + 2 H2O (R09747, EC 1.14.15.24). Catalysed by beta-carotene 3-hydroxylase: D8B20_19325.
  CoA <=> Acyl-carrier protein. CoA + Apo-[acyl-carrier protein] <=> Adenosine 3',5'-bisphosphate + Acyl-carrier protein (R01625, EC 2.7.8.7). Catalysed by holo-[acyl-carrier protein] synthase: D8B20_12865; enterobactin synthetase component D / holo-[acyl-carrier protein] synthase: D8B20_11540.
  Acyl-carrier protein <=> Pantetheine 4'-phosphate. Acyl-carrier protein + H2O <=> Pantetheine 4'-phosphate + Apo-[acyl-carrier protein] (R01623, EC 3.1.4.14). Catalysed by acyl carrier protein phosphodiesterase: D8B20_04395.
  Pantetheine 4'-phosphate <=> Dephospho-CoA. Dephospho-CoA + H2O <=> Pantetheine 4'-phosphate + AMP (R03036, EC 3.6.1.9). Catalysed by nucleoside triphosphate diphosphatase: D8B20_13625.
  (S)-3-Hydroxybutanoyl-CoA <=> (R)-3-Hydroxybutanoyl-CoA (R03276, EC 5.1.2.3). Catalysed by 3-hydroxyacyl-CoA dehydrogenase / enoyl-CoA hydratase / 3-hydroxybutyryl-CoA epimerase: fadJ; 3-hydroxyacyl-CoA dehydrogenase / enoyl-CoA hydratase / 3-hydroxybutyryl-CoA epimerase / enoyl-CoA isomerase: fadB.
  3-Oxopropanoate <=> beta-Alanine. L-Alanine + 3-Oxopropanoate <=> Pyruvate + beta-Alanine (R00907, EC 2.6.1.18). Catalysed by beta-alanine--pyruvate transaminase: D8B20_18925, D8B20_20610.
  3-Oxopropanoate <=> beta-Alanine. beta-Alanine + 2-Oxoglutarate <=> 3-Oxopropanoate + L-Glutamate (R00908, EC 2.6.1.19). Catalysed by 4-aminobutyrate aminotransferase: gabT.
  Propanoyl-CoA <=> Propanoyl phosphate. Propanoyl-CoA + Orthophosphate <=> Propanoyl phosphate + CoA (R00921, EC 2.3.1.8). Catalysed by phosphate acetyltransferase: D8B20_11745.
